One subsystem of AGORA2 Lactobacillus rhamnosus GG ATCC 53103, a genome-scale metabolic model of Lactobacillus rhamnosus GG ATCC 53103, version 2.01: 9 reactions and 7 genes.
Reactions are grouped by the subsystem they have in other AGORA2 strains.

- ATP + NAD+ -> ADP + H+ + NADP+ in the cytoplasm. NAD Kinase (EC 2.7.1.23), encoded by 568703.33.peg.855.
- dTTP + NAD+ -> dTDP + H+ + NADP+ in the cytoplasm. NAD kinase (dTTP) (EC 2.7.1.23), encoded by 568703.33.peg.855.
- phosphate + N-Ribosylnicotinamide <-> H+ + Nicotinamide + alpha-D-Ribose 1-phosphate in the cytoplasm. Purine-Nucleoside Phosphorylase (EC 2.4.2.-, 2.4.2.1), encoded by 568703.33.peg.324.
- H2O + Nicotinamide -> Nicotinate + Ammonium in the cytoplasm. nicotinamidase (EC 3.5.1.19), encoded by 568703.33.peg.2784.
- H+ + Nicotinate + 5-Phospho-alpha-D-ribose 1-diphosphate -> Nicotinate D-ribonucleotide + Diphosphate in the cytoplasm. NAPRTase (EC 2.4.2.11), encoded by 568703.33.peg.2785 or 568703.33.peg.1868.
- ATP + H+ + Nicotinate D-ribonucleotide -> Deamino-NAD+ + Diphosphate in the cytoplasm. Nicotinate-Nucleotide Adenylyltransferase (EC 2.7.7.1, 2.7.7.18), encoded by 568703.3.1738_4.peg.
- ATP + Deamino-NAD+ + Ammonium -> AMP + H+ + NAD+ + Diphosphate in the cytoplasm. NAD synthase (nh3) (EC 6.3.1.5, 6.3.5.1), encoded by 568703.3.1864.peg.
- 5,6-Dimethylbenzimidazole + Nicotinate D-ribonucleotide -> N1-(5-Phospho-alpha-D-ribosyl)-5,6-dimethylbenzimidazole + H+ + Nicotinate in the cytoplasm. Nicotinate-nucleotide dimethylbenzimidazole phosphoribosyltransferase (EC 2.4.2.21), no gene assigned.
- H+ + Nicotinate + alpha-D-Ribose 1-phosphate <-> Nicotinate D-ribonucleoside + phosphate in the cytoplasm. nucleotide phosphatase (EC 2.4.2.1), encoded by 568703.33.peg.324.

Subsystem: NAD metabolism